# Fatty acid metabolism - Streptococcus sp. KHUD_013
KEGG pathway stkk01212
Organism: Streptococcus sp. KHUD_013
Projected from a reference pathway through KEGG orthologs, so not all of it need apply to this organism.
Only part of this genome's gene assignments is listed here.
Class: Pathway map

[Reactions]
Acetyl-[acyl-carrier protein] + Malonyl-[acyl-carrier protein] => Acetoacetyl-[acp]. Acetyl-[acyl-carrier protein] + Malonyl-[acyl-carrier protein] <=> Acetoacetyl-[acp] + CO2 + Acyl-carrier protein (R04355, EC 2.3.1.179). Catalysed by 3-oxoacyl-[acyl-carrier-protein] synthase II: fabF (ACOXXR_07700).
Butyryl-[acp] + Malonyl-[acyl-carrier protein] => 3-Oxohexanoyl-[acp]. Butyryl-[acp] + Malonyl-[acyl-carrier protein] <=> 3-Oxohexanoyl-[acp] + CO2 + Acyl-carrier protein (R04952, EC 2.3.1.179). Catalysed by 3-oxoacyl-[acyl-carrier-protein] synthase II: fabF.
Hexanoyl-[acp] + Malonyl-[acyl-carrier protein] => 3-Oxooctanoyl-[acp]. Hexanoyl-[acp] + Malonyl-[acyl-carrier protein] <=> 3-Oxooctanoyl-[acp] + CO2 + Acyl-carrier protein (R04957, EC 2.3.1.179). Catalysed by 3-oxoacyl-[acyl-carrier-protein] synthase II: fabF.
Octanoyl-[acp] + Malonyl-[acyl-carrier protein] => 3-Oxodecanoyl-[acp]. Octanoyl-[acp] + Malonyl-[acyl-carrier protein] <=> 3-Oxodecanoyl-[acp] + CO2 + Acyl-carrier protein (R04960, EC 2.3.1.179). Catalysed by 3-oxoacyl-[acyl-carrier-protein] synthase II: fabF.
Decanoyl-[acp] + Malonyl-[acyl-carrier protein] => 3-Oxododecanoyl-[acp]. Decanoyl-[acp] + Malonyl-[acyl-carrier protein] <=> 3-Oxododecanoyl-[acp] + CO2 + Acyl-carrier protein (R04963, EC 2.3.1.179). Catalysed by 3-oxoacyl-[acyl-carrier-protein] synthase II: fabF.
Dodecanoyl-[acyl-carrier protein] + Malonyl-[acyl-carrier protein] => 3-Oxotetradecanoyl-[acp]. Dodecanoyl-[acyl-carrier protein] + Malonyl-[acyl-carrier protein] <=> 3-Oxotetradecanoyl-[acp] + CO2 + Acyl-carrier protein (R04726, EC 2.3.1.179). Catalysed by 3-oxoacyl-[acyl-carrier-protein] synthase II: fabF.
Tetradecanoyl-[acp] + Malonyl-[acyl-carrier protein] => 3-Oxohexadecanoyl-[acp]. Tetradecanoyl-[acp] + Malonyl-[acyl-carrier protein] <=> 3-Oxohexadecanoyl-[acp] + CO2 + Acyl-carrier protein (R04968, EC 2.3.1.179). Catalysed by 3-oxoacyl-[acyl-carrier-protein] synthase II: fabF.
Acetyl-CoA => Malonyl-CoA. ATP + Acetyl-CoA + HCO3- <=> ADP + Orthophosphate + Malonyl-CoA (R00742, EC 6.4.1.2). Catalysed by acetyl-CoA carboxylase carboxyl transferase subunit beta: accD (ACOXXR_07680).
Hexadecanoyl-[acp] => 3-Oxostearoyl-[acp]. Hexadecanoyl-[acp] + Malonyl-[acyl-carrier protein] <=> 3-Oxostearoyl-[acp] + Acyl-carrier protein + CO2 (R07762, EC 2.3.1.179). Catalysed by 3-oxoacyl-[acyl-carrier-protein] synthase II: fabF.
